F3M07 (sirno/niche_expansion_data): Methionine Metabolism
Organism: an organism or community that the file does not name
15 reactions and 15 genes.
The model file names no subsystems; reactions are grouped by the subsystem or pathway that their identifiers have in BiGG, VMH, KEGG or MetaCyc, so a group may be only a fragment of its pathway.

1. Homoserine O trans acetylase, EC 2.3.1.31
   Acetyl-CoA + L-Homoserine <-> CoA + O Acetyl L homoserine  (cytosol)
   Genes: SEED_fig_6666666_304739_peg_957

2. O acetylhomoserine  thiol  lyase, EC 2.5.1.49
   Hydrogen sulfide + O Acetyl L homoserine -> Acetate + H+ + L-Homocysteine  (cytosol)
   Genes: SEED_fig_6666666_304739_peg_3007 or SEED_fig_6666666_304739_peg_3315

3. Methionine synthase, EC 2.1.1.13
   5-Methyltetrahydrofolate + L-Homocysteine -> H+ + L-Methionine + 5,6,7,8-Tetrahydrofolate  (cytosol)
   Genes: SEED_fig_6666666_304739_peg_955 or SEED_fig_6666666_304739_peg_956

4. Methionine adenosyltransferase, EC 2.5.1.6
   ATP + H2O + L-Methionine -> S-Adenosyl-L-methionine + Phosphate + Diphosphate  (cytosol)
   Genes: SEED_fig_6666666_304739_peg_2646

5. Cytosine 5 methyltransferase, EC 2.1.1.37
   S-Adenosyl-L-methionine + Cytosine <-> S-Adenosyl-L-homocysteine + H+ + 5-Methylcytosine  (cytosol)

6. S-adenosylhomocysteine nucleosidase, EC 3.2.2.9
   S-Adenosyl-L-homocysteine + H2O -> Adenine + S-Ribosyl-L-homocysteine  (cytosol)
   Genes: SEED_fig_6666666_304739_peg_518 or SEED_fig_6666666_304739_peg_577

7. Methionine g lyase, EC 4.4.1.11
   H2O + L-Methionine -> 2-Oxobutanoate + Ammonium + Methanethiol  (cytosol)
   Genes: SEED_fig_6666666_304739_peg_2095

8. Methionine oxidation (spontaneous)
   Hydrogen peroxide + L-Methionine -> H2O + L-Methionine Sulfoxide  (cytosol)
   Genes: none (spontaneous)

9. L-methionine-S-oxide reductase, EC 1.8.4.14
   L-Methionine Sulfoxide + Reduced thioredoxin -> H2O + L-Methionine + Oxidized thioredoxin  (cytosol)
   Genes: SEED_fig_6666666_304739_peg_1590 or SEED_fig_6666666_304739_peg_1966 or SEED_fig_6666666_304739_peg_2824 or (SEED_fig_6666666_304739_peg_1590 and SEED_fig_6666666_304739_peg_1966) or (SEED_fig_6666666_304739_peg_1966 and SEED_fig_6666666_304739_peg_2824)

10. Methionine oxidation 2 (spontaneous)
   Hydrogen peroxide + L-Methionine -> H2O + L-methionine-R-sulfoxide  (cytosol)
   Genes: none (spontaneous)

11. L-methionine-R-sulfoxide reductase, EC 1.8.4.14
   L-methionine-R-sulfoxide + Reduced thioredoxin -> H2O + L-Methionine + Oxidized thioredoxin  (cytosol)
   Genes: SEED_fig_6666666_304739_peg_1966 or SEED_fig_6666666_304739_peg_2119 or SEED_fig_6666666_304739_peg_2824 or (SEED_fig_6666666_304739_peg_1966 and SEED_fig_6666666_304739_peg_2119)

12. METS, EC 2.1.1.13
   5-Methyltetrahydrofolate + L-Homocysteine -> L-Methionine + 5,6,7,8-Tetrahydrofolate  (cytosol)
   Genes: SEED_fig_6666666_304739_peg_955

13. Homoserine O-succinyltransferase, EC 2.3.1.46
   L-Homoserine + Succinyl-CoA -> CoA + O-Succinyl-L-homoserine  (cytosol)
   Genes: SEED_fig_6666666_304739_peg_957

14. O-succinylhomoserine lyase (L-cysteine), EC 2.5.1.48
   L-Cysteine + O-Succinyl-L-homoserine -> L-Cystathionine + H+ + Succinate  (cytosol)
   Genes: SEED_fig_6666666_304739_peg_1481

15. Cystathionine b-lyase, EC 4.4.1.8
   L-Cystathionine + H2O -> L-Homocysteine + Ammonium + Pyruvate  (cytosol)
   Genes: SEED_fig_6666666_304739_peg_2637